One subsystem of Rectum.out.p_ctg.gfa.seq.fa.len.circular.fa.160 (ParkinsonLab/ChickenGIT_modeling), a genome-scale metabolic model of an organism or community that the file does not name: 7 reactions and 1 gene.

reaction | equation | compartment | EC | gene rule | PMID
AMP:diphosphate phospho-D-ribosyltransferase | PRPP + Adenine -> H+ + AMP + PPi | cytosol | 2.4.2.8 | - | -
IMP:diphosphate phospho-D-ribosyltransferase | PRPP + HYXN -> H+ + PPi + IMP | cytosol | 2.4.2.8 | - | -
GMP:diphosphate 5-phospho-alpha-D-ribosyltransferase | PRPP + Guanine -> H+ + PPi + GMP | cytosol | 2.4.2.22 | Rectum_out_p_ctg_gfa_seq_fa_len_circular_50303_49737 | -
XMP:pyrophosphate phosphoribosyltransferase | PRPP + XAN -> H+ + PPi + XMP | cytosol | 2.4.2.22 | Rectum_out_p_ctg_gfa_seq_fa_len_circular_50303_49737 | -
6-thioinosine 5'-monophosphate:diphosphate phospho-D-ribosyltransferase | PRPP + Mercaptopurine <-> PPi + 6-Thioinosine 5'-monophosphate | cytosol | 2.4.2.8 | - | -
6-methylthiopurine 5'-monophosphate ribonucleotide:diphosphate phospho-D-ribosyltransferase | PRPP + 6-Methylmercaptopurine -> PPi + 6-Methylthioinosine-5'-monophosphate | cytosol | 2.4.2.8 | - | -
6-thioguanosine monophosphate:diphosphate phospho-D-ribosyltransferase | PRPP + Thioguanine <-> PPi + 6-Thioguanosine monophosphate | cytosol | 2.4.2.8 | - | -

Subsystem: guanine and guanosine salvage II